Path2Models BMID000000140932: Chloroalkane and chloroalkene degradation
Organism: Niastella koreensis (strain DSM 17620 / KACC 11465 / GR20-10)
2 reactions and 1 gene.
The model assigns no subsystems; reactions are grouped by the KEGG pathway of their KEGG reaction, so a group may be only a fragment of its pathway. Arrows are two-way because the pipeline did not curate directions.

reaction | equation | compartment | EC | gene rule | PMID
MNXR15972_i: trans-3-Chloro-2-propene-1-ol:NAD+ oxidoreductase | H(+) + NADH(2-) + trans-3-Chloroallyl aldehyde <=> 3-chloroprop-2-en-1-ol + NAD(+) | intracellular | 1.1.1.1 | Niako_2293 | -
MNXR15973_i: cis-3-chloro-2-propene-1-ol:NAD+ oxidoreductase | H(+) + NADH(2-) + cis-3-Chloroallyl aldehyde <=> cis-3-chloroprop-2-en-1-ol + NAD(+) | intracellular | 1.1.1.1 | Niako_2293 | -